Terpenoid backbone biosynthesis in Pseudomonas aeruginosa PAO1
Subsystem of genome-scale metabolic model for Pseudomonas aeruginosa PAO1 (medeirosfilho1/Integration-paeruginosa), a genome-scale metabolic model of Pseudomonas aeruginosa PAO1. It holds 17 reactions and 8 genes.

reaction | equation | compartment | EC | gene rule | PMID
CTP: 2-C-Methyl-D-erythritol 4-phosphate cytidylyltransferase | PPi + 4--cytidine5-diphospho-2-C-methyl-D-erythritol <=> CTP + 2-C-methyl-D-erythritol4-phosphate | cytosol | 2.7.7.60 | ygbP [PA3633] | -
1-Deoxy-D-xylulose-5-phosphate isomeroreductase | NADPH + H+ + 1-deoxy-D-xylulose5-phosphate <=> NADP + 2-C-methyl-D-erythritol4-phosphate | cytosol | 1.1.1.267 | dxr [PA3650] | -
ATP: 4-(Cytidine 5'-diphospho)-2-C-methyl-D-erythritol | ATP + 4--cytidine5-diphospho-2-C-methyl-D-erythritol => ADP + 2-phospho-4--cytidine5-diphospho-2-C-methyl-D-erythritol | cytosol | 2.7.1.148 | ipk [PA4669] | -
2-Phospho-4-(cytidine 5'-diphospho)-2-C-methyl-D-erythritol | CMP + 2-C-methyl-D-erythritol2-4-cyclodiphosphate <=> 2-phospho-4--cytidine5-diphospho-2-C-methyl-D-erythritol | cytosol | 4.6.1.12 | ygbB [PA3627] | -
MECDPDH | NADH + H+ + 2-C-methyl-D-erythritol2-4-cyclodiphosphate => H2O + NAD + 1-Hydroxy-2-methyl-2-butenyl 4-diphosphate | cytosol | - | gcpE [PA3803] | -
Dimethylallyl-diphosphate:isopentenyl-diphosphate | Isopentenyldiphosphate + DMAPP => PPi + Geranyldiphosphate | cytosol | 2.5.1.1 | ispA [PA4043] | -
Geranyl-diphosphate:isopentenyl-diphosphate geranyltrans-transferase | Isopentenyldiphosphate + Geranyldiphosphate => PPi + Farnesyldiphosphate | cytosol | 2.5.1.10 | ispA [PA4043] | -
trans,trans-Farnesyl-diphosphate:isopentenyl-diphosphate | Isopentenyldiphosphate + Farnesyldiphosphate => PPi + Geranylgeranyl diphosphate | cytosol | 2.5.1.29 | ispA [PA4043] | -
GGTT | Isopentenyldiphosphate + Geranylgeranyl diphosphate => PPi + pendp | cytosol | 2.5.1.81 | ispA [PA4043] | -
PPTT | Isopentenyldiphosphate + pendp => PPi + all-trans-Hexaprenyl diphosphate | cytosol | 2.5.1.-, 2.5.1.33 | ispA [PA4043] | -
trans-hexaprenyltranstransferase | Isopentenyldiphosphate + all-trans-Hexaprenyl diphosphate => PPi + all-trans-Heptaprenyl diphosphate | cytosol | 2.5.1.-, 2.5.1.30 | ispA [PA4043] | -
Farnesyl diphosphate:Isopentenyl diphosphate farnesyl transferase | Isopentenyldiphosphate + Farnesyldiphosphate => PPi + trans,trans,cis-Geranylgeranyl diphosphate | cytosol | 2.5.1.- | uppS [PA3652] | -
di-trans,poly-cis-Decaprenyl-diphosphate:isopentenyl-diphosphate | 7 Isopentenyldiphosphate + trans,trans,cis-Geranylgeranyl diphosphate => 7 PPi + Bactoprenyl diphosphate | cytosol | 2.5.1.31 | uppS [PA3652] | -
Octaprenyl pyrophosphate synthase | 5 Isopentenyldiphosphate + Farnesyldiphosphate => 5 PPi + Farnesylfarnesylgeraniol | cytosol | 2.5.1.90 | ispB [PA4569] | -
rxn12008 | PPi + Farnesylfarnesylgeraniol => Isopentenyldiphosphate + all-trans-Heptaprenyl diphosphate | cytosol | 2.5.1.- | ispA [PA4043] | -
di-trans,poly-cis-decaprenyl-diphosphate:isopentenyl-diphosphate | Isopentenyldiphosphate + all trans Decaprenyl diphosphate => PPi + Bactoprenyl diphosphate | cytosol | 2.5.1.-, 2.5.1.31 | uppS [PA3652] | -
dimethylallyltranstransferase | Isopentenyldiphosphate + DMPP => PPi + Geranyldiphosphate | cytosol | - | ispA [PA4043] | -